A KEGG organism pathway
Organism: Enterobacter sp. R4-368 (Prokaryotes > Bacteria > Enterobacteria > Enterobacter)
Genes are placed on KEGG's reference pathway by orthology. The organism may not use every step.

## Reaction sequence 1
1. Pyruvate + Thiamin diphosphate => 2-(alpha-Hydroxyethyl)thiamine diphosphate. Pyruvate + Thiamin diphosphate <=> 2-(alpha-Hydroxyethyl)thiamine diphosphate + CO2 (R00014, EC 1.2.4.1). Catalysed by pyruvate dehydrogenase E1 component: aceE (H650_19405).
2. 2-(alpha-Hydroxyethyl)thiamine diphosphate + Enzyme N6-(lipoyl)lysine <=> [Dihydrolipoyllysine-residue acetyltransferase] S-acetyldihydrolipoyllysine + Thiamin diphosphate (R03270, EC 1.2.4.1). Catalysed by pyruvate dehydrogenase E1 component: aceE.
3. [Dihydrolipoyllysine-residue acetyltransferase] S-acetyldihydrolipoyllysine => Acetyl-CoA + Enzyme N6-(dihydrolipoyl)lysine. Acetyl-CoA + Enzyme N6-(dihydrolipoyl)lysine <=> CoA + [Dihydrolipoyllysine-residue acetyltransferase] S-acetyldihydrolipoyllysine (R02569, EC 2.3.1.12). Catalysed by pyruvate dehydrogenase E2 component (dihydrolipoyllysine-residue acetyltransferase): aceF (H650_19410).
  Alternative to steps 1-3: Pyruvate => Acetyl-CoA. Pyruvate + CoA + NAD+ <=> Acetyl-CoA + CO2 + NADH + H+ (R00209, EC 1.2.1.104). Catalysed by pyruvate dehydrogenase E1 component: aceE; dihydrolipoyl dehydrogenase: H650_19415; pyruvate dehydrogenase E2 component (dihydrolipoyllysine-residue acetyltransferase): aceF. Alternatively: 2 Reduced ferredoxin + Acetyl-CoA + CO2 + 2 H+ <=> 2 Oxidized ferredoxin + Pyruvate + CoA (R01196, EC 1.2.7.1). Catalysed by pyruvate-ferredoxin/flavodoxin oxidoreductase: H650_02155, H650_03205. Alternatively: Pyruvate + CoA + Oxidized flavodoxin <=> Acetyl-CoA + CO2 + Reduced flavodoxin (R10866, EC 1.2.8.1). Catalysed by pyruvate-ferredoxin/flavodoxin oxidoreductase: H650_02155, H650_03205.
4. Enzyme N6-(dihydrolipoyl)lysine <=> Enzyme N6-(lipoyl)lysine. Enzyme N6-(dihydrolipoyl)lysine + NAD+ <=> Enzyme N6-(lipoyl)lysine + NADH + H+ (R07618, EC 1.8.1.4). Catalysed by dihydrolipoyl dehydrogenase: H650_19415.

## Reaction sequence 2
1. Octanoyl-[acp] => [Lipoyl-carrier protein E2]-N6-octanoyl-L-lysine. Octanoyl-[acp] + Lipoyl-carrier protein E2 <=> [Lipoyl-carrier protein E2]-N6-octanoyl-L-lysine + Acyl-carrier protein (R12427, EC 2.3.1.181). Catalysed by lipoyl(octanoyl) transferase: H650_21985.
2. [Lipoyl-carrier protein E2]-N6-octanoyl-L-lysine => Enzyme N6-(dihydrolipoyl)lysine. [Lipoyl-carrier protein E2]-N6-octanoyl-L-lysine + [Fe-S] cluster scaffold protein carrying a [4Fe-4S]2+ cluster + 2 S-Adenosyl-L-methionine + 2 Reduced [2Fe-2S] ferredoxin + 8 H+ <=> Enzyme N6-(dihydrolipoyl)lysine + [Fe-S] cluster scaffold protein + 2 Hydrogen sulfide + 4 Fe2+ + 2 L-Methionine + 2 5'-Deoxyadenosine + 2 Oxidized [2Fe-2S] ferredoxin (R12423, EC 2.8.1.8). Catalysed by lipoyl synthase: H650_21975.
3. From the substrate of step 1: Octanoyl-[acp] => [Glycine cleavage system H]-N6-octanoyl-L-lysine. Octanoyl-[acp] + Glycine cleavage system H <=> [Glycine cleavage system H]-N6-octanoyl-L-lysine + Acyl-carrier protein (R12428, EC 2.3.1.181). Catalysed by lipoyl(octanoyl) transferase: H650_21985.
4. [Glycine cleavage system H]-N6-octanoyl-L-lysine => Dihydrolipoylprotein. [Glycine cleavage system H]-N6-octanoyl-L-lysine + [Fe-S] cluster scaffold protein carrying a [4Fe-4S]2+ cluster + 2 S-Adenosyl-L-methionine + 2 Reduced [2Fe-2S] ferredoxin + 8 H+ <=> Dihydrolipoylprotein + [Fe-S] cluster scaffold protein + 2 Hydrogen sulfide + 4 Fe2+ + 2 L-Methionine + 2 5'-Deoxyadenosine + 2 Oxidized [2Fe-2S] ferredoxin (R12424, EC 2.8.1.8). Catalysed by lipoyl synthase: H650_21975.

## Reaction sequence 3
1. Glycine + Lipoylprotein <=> [Protein]-S8-aminomethyldihydrolipoyllysine + CO2 (R03425, EC 1.4.4.2). Catalysed by glycine cleavage system P protein (glycine dehydrogenase): H650_10835.
2. [Protein]-S8-aminomethyldihydrolipoyllysine + Tetrahydrofolate <=> Dihydrolipoylprotein + 5,10-Methylenetetrahydrofolate + Ammonia (R04125, EC 2.1.2.10). Catalysed by glycine cleavage system T protein (aminomethyltransferase): gcvT (H650_10845).
3. Dihydrolipoylprotein <=> Lipoylprotein. Dihydrolipoylprotein + NAD+ <=> Lipoylprotein + NADH + H+ (R03815, EC 1.8.1.4). Catalysed by dihydrolipoyl dehydrogenase: H650_19415.
4. From the substrate of step 2: Glycine + Tetrahydrofolate => Ammonia + 5,10-Methylenetetrahydrofolate. Glycine + Tetrahydrofolate + NAD+ <=> 5,10-Methylenetetrahydrofolate + Ammonia + CO2 + NADH + H+ (R01221, EC 1.4.1.27). Catalysed by glycine cleavage system P protein (glycine dehydrogenase): H650_10835; dihydrolipoyl dehydrogenase: H650_19415; glycine cleavage system T protein (aminomethyltransferase): gcvT; glycine cleavage system H protein: H650_10840.

## Further reactions
  2-Oxoglutarate + Thiamin diphosphate => 3-Carboxy-1-hydroxypropyl-ThPP. 2-Oxoglutarate + Thiamin diphosphate <=> 3-Carboxy-1-hydroxypropyl-ThPP + CO2 (R00621, EC 1.2.4.2). Catalysed by 2-oxoglutarate dehydrogenase E1 component: H650_22335.
  3-Carboxy-1-hydroxypropyl-ThPP + Enzyme N6-(lipoyl)lysine <=> [Dihydrolipoyllysine-residue succinyltransferase] S-succinyldihydrolipoyllysine + Thiamin diphosphate (R03316, EC 1.2.4.2). Catalysed by 2-oxoglutarate dehydrogenase E1 component: H650_22335.
  [Dihydrolipoyllysine-residue succinyltransferase] S-glutaryldihydrolipoyllysine => Enzyme N6-(dihydrolipoyl)lysine + Glutaryl-CoA. Glutaryl-CoA + Enzyme N6-(dihydrolipoyl)lysine <=> CoA + [Dihydrolipoyllysine-residue succinyltransferase] S-glutaryldihydrolipoyllysine (R02571, EC 2.3.1.61). Catalysed by 2-oxoglutarate dehydrogenase E2 component (dihydrolipoamide succinyltransferase): H650_22340.
  [Dihydrolipoyllysine-residue succinyltransferase] S-succinyldihydrolipoyllysine => Succinyl-CoA + Enzyme N6-(dihydrolipoyl)lysine. Succinyl-CoA + Enzyme N6-(dihydrolipoyl)lysine <=> CoA + [Dihydrolipoyllysine-residue succinyltransferase] S-succinyldihydrolipoyllysine (R02570, EC 2.3.1.61). Catalysed by 2-oxoglutarate dehydrogenase E2 component (dihydrolipoamide succinyltransferase): H650_22340.
  (R)-Lipoate => Lipoyl-AMP. ATP + (R)-Lipoate <=> Diphosphate + Lipoyl-AMP (R07770, EC 6.3.1.20). Catalysed by lipoate---protein ligase: lplA (H650_18855).
  Octanoic acid => [Lipoyl-carrier protein E2]-N6-octanoyl-L-lysine. ATP + Octanoic acid + Lipoyl-carrier protein E2 <=> [Lipoyl-carrier protein E2]-N6-octanoyl-L-lysine + AMP + Diphosphate (R12429, EC 6.3.1.20). Catalysed by lipoate---protein ligase: lplA.
  (R)-Lipoate => Lipoylprotein. ATP + (R)-Lipoate + Glycine cleavage system H <=> Lipoylprotein + AMP + Diphosphate (R12433, EC 6.3.1.20). Catalysed by lipoate---protein ligase: lplA.
  Dihydrolipoate => Dihydrolipoyl-AMP. ATP + Dihydrolipoate <=> Dihydrolipoyl-AMP + Diphosphate (R12434). Catalysed by lipoate---protein ligase: lplA.
  (R)-Lipoate => Enzyme N6-(lipoyl)lysine. ATP + (R)-Lipoate + Lipoyl-carrier protein E2 <=> Enzyme N6-(lipoyl)lysine + AMP + Diphosphate (R12449, EC 6.3.1.20). Catalysed by lipoate---protein ligase: lplA.

This pathway is Lipoic acid metabolism - Enterobacter sp. R4-368.
KEGG pathway enr00785
Class: Metabolism > Metabolism of cofactors and vitamins

## Modules complete in this genome
  Glycine cleavage system (M00621)
  Pyruvate oxidation, pyruvate => acetyl-CoA (M00307)
  Lipoic acid biosynthesis, plants and bacteria, octanoyl-ACP => dihydrolipoyl-E2/H (M00881)
